pyruvate fermentation to butanol II (engineered) in Faecalibacterium prausnitzii
Subsystem of Generated by homology with MetaCyc database (JunGeng/Microbiota-D3), a genome-scale metabolic model of Faecalibacterium prausnitzii. It holds 3 reactions and 3 genes.

reaction | equation | compartment | EC | gene rule | PMID
acetyl-CoA C-acetyltransferase;acetoacetyl-CoA thiolase;acetyl-CoA acetyltransferase;acetoacetyl-CoA beta-ketothiolase | 2 acetyl-CoA <=> acetoacetyl-CoA + CoA | system | 2.3.1.9 | WP_005932742.1 | -
(S)-3-hydroxybutyryl-CoA dehydrogenase;hydroxybutyryl-coA dehydrogenase;(S)-3-hydroxybutanoyl-CoA dehydrogeanse | NAD+ + (S)-3-hydroxybutanoyl-CoA <=> acetoacetyl-CoA + NADH + H+ | system | 1.1.1.35 | WP_005932746.1 | -
crotonyl-CoA hydratase;(S)-3-hydroxybutanoyl-CoA hydratase;crotonase;(S)-3-hydroxybutanoyl-CoA hydro-lyase (crotonoyl-CoA-forming);3-hydroxybutyryl-CoA dehydratase | (S)-3-hydroxybutanoyl-CoA <=> crotonyl-CoA + H2O | system | 4.2.1.150 | WP_005932744.1 | -

Genes: WP_005932742.1, WP_005932744.1, WP_005932746.1